Arginine and proline metabolism in Brevibacillus laterosporus LMG 15441
Subsystem of KBase model GCF_000219535.2, a genome-scale metabolic model of Brevibacillus laterosporus LMG 15441. It holds 25 reactions and 26 genes.
The model file names no subsystems; reactions are grouped by the subsystem or pathway that their identifiers have in BiGG, VMH, KEGG or MetaCyc, so a group may be only a fragment of its pathway.

- Acetyl-CoA + Spermidine => CoA + H+ + N8-Acetylspermidine in the cytosol. Spermidine acetyltransferase (N8) (EC 2.3.1.57), encoded by BRLA_RS04735.
- 2-Oxoglutarate + N-Acetylornithine <=> L-Glutamate + 2-Acetamido-5-oxopentanoate in the cytosol. N2-Acetyl-L-ornithine:2-oxoglutarate aminotransferase (EC 2.6.1.11), encoded by BRLA_RS05255 and BRLA_RS21005.
- ATP + L-Glutamate <=> ADP + L-Glutamyl 5-phosphate in the cytosol. ATP:L-glutamate 5-phosphotransferase (EC 2.7.2.11), encoded by BRLA_RS20290.
- NADPH + H+ + L-Glutamyl 5-phosphate => NADP + Phosphate + L-Glutamate5-semialdehyde in the cytosol. L-glutamate-5-semialdehyde:NADP+ 5-oxidoreductase (phosphorylating) (EC 1.2.1.41), encoded by BRLA_RS20295.
- L-Glutamate5-semialdehyde => H2O + H+ + 1-Pyrroline-5-carboxylate in the cytosol. L-glutamate 5-semialdehyde dehydratase (spontaneous), no gene assigned.
- FAD + L-Proline <=> FADH2 + 1-Pyrroline-5-carboxylate in the cytosol. Proline dehydrogenase (EC 1.5.99.8), encoded by BRLA_RS03390.
- NADP + L-Proline <=> NADPH + 2 H+ + 1-Pyrroline-5-carboxylate in the cytosol. L-Proline:NADP+ 5-oxidoreductase (EC 1.5.1.2), encoded by BRLA_RS20300.
- NAD + L-Proline <=> NADH + 2 H+ + 1-Pyrroline-5-carboxylate in the cytosol. L-Proline:NAD+ 5-oxidoreductase (EC 1.5.1.2), encoded by BRLA_RS20300.
- 2-Oxoglutarate + Ornithine <=> L-Glutamate + L-Glutamate5-semialdehyde in the cytosol. L-Ornithine:2-oxo-acid aminotransferase (EC 2.6.1.13), encoded by BRLA_RS03080.
- H2O + NAD + L-Glutamate5-semialdehyde => NADH + L-Glutamate + 2 H+ in the cytosol. L-Glutamate 5-semialdehyde:NAD+ oxidoreductase (EC 1.2.1.88, 1.5.1.12), encoded by BRLA_RS02535.
- H2O + 4-Guanidinobutanamide => NH3 + 4-Guanidinobutanoate in the cytosol. 4-Guanidinobutanamide amidohydrolase (EC 3.5.1.4), encoded by BRLA_RS07295.
- L-Arginine + H+ => CO2 + Agmatine in the cytosol. L-arginine carboxy-lyase (agmatine-forming) (EC 4.1.1.19), encoded by BRLA_RS17155.
- H2O + Agmatine => Urea + Putrescine in the cytosol. Agmatine amidinohydrolase (EC 3.5.3.11), encoded by BRLA_RS21645.
- ATP + N-Acetyl-L-glutamate <=> ADP + n-acetylglutamyl-phosphate in the cytosol. ATP:N-acetyl-L-glutamate 5-phosphotransferase (EC 2.7.2.8), encoded by BRLA_RS21010.
- NADPH + H+ + n-acetylglutamyl-phosphate => NADP + Phosphate + 2-Acetamido-5-oxopentanoate in the cytosol. N-acetyl-L-glutamate-5-semialdehyde:NADP+ 5-oxidoreductase (phosphrylating) (EC 1.2.1.38), encoded by BRLA_RS21015.
- H2O + L-Arginine => Ornithine + Urea in the cytosol. L-Arginine amidinohydrolase (EC 3.5.3.1), encoded by BRLA_RS01195.
- Ornithine => NH3 + L-Proline in the cytosol. L-ornithine ammonia-lyase (cyclizing; L-proline-forming) (EC 4.3.1.12), encoded by BRLA_RS12855 and BRLA_RS16290 and BRLA_RS04095.
- O2 + 2-Oxoglutarate + L-Proline => CO2 + Succinate + trans-4-Hydroxy-L-proline in the cytosol. L-Proline,2-oxoglutarate:oxygen oxidoreductase (4-hydroxylating) (EC 1.14.11.2, 1.14.11.57), encoded by BRLA_RS11170.
- FAD + trans-4-Hydroxy-L-proline <=> FADH2 + 3-Hydroxy-L-1-pyrroline-5-carboxylate in the cytosol. trans-4-Hydroxy-L-proline:(acceptor) oxidoreductase (EC 1.5.-.-), encoded by BRLA_RS03390.
- H2O + N-Acetylornithine <=> Acetate + Ornithine in the cytosol. N2-Acetyl-L-ornithine amidohydrolase (EC 3.5.1.14, 3.5.1.16), encoded by BRLA_RS07130.
- Ornithine + Carbamoylphosphate => Phosphate + H+ + Citrulline in the cytosol. Carbamoyl-phosphate:L-ornithine carbamoyltransferase (EC 2.1.3.3), encoded by BRLA_RS20990.
- Ornithine + H+ => CO2 + Putrescine in the cytosol. L-ornithine carboxy-lyase (putrescine-forming) (EC 4.1.1.17), no gene assigned.
- H2O + NADP + 4-Aminobutanal => NADPH + 2 H+ + GABA in the cytosol. 4-Aminobutyraldehyde:NAD+ oxidoreductase (EC 1.2.1.3), encoded by BRLA_RS13575 and BRLA_RS05120 and BRLA_RS21800.
- H2O + NAD + 4-Aminobutanal => NADH + 2 H+ + GABA in the cytosol. 4-aminobutanal:NAD+ 1-oxidoreductase (EC 1.2.1.-, 1.2.1.19, 1.2.1.3), encoded by BRLA_RS13575 and BRLA_RS21800 and BRLA_RS05120.
- H2O + 3 H+ + Allophanate => 2 CO2 + 2 NH3 in the cytosol. Urea-1-carboxylate amidohydrolase (EC 3.5.1.54), encoded by BRLA_RS01620 and BRLA_RS01615.

Genes: BRLA_RS20290, BRLA_RS04735, BRLA_RS12855, BRLA_RS16290, BRLA_RS04095, BRLA_RS03390, BRLA_RS05255, BRLA_RS21005, BRLA_RS07295, BRLA_RS17155, BRLA_RS21010, BRLA_RS01195, BRLA_RS20300, BRLA_RS07130, BRLA_RS21645, BRLA_RS13575, BRLA_RS05120, BRLA_RS21800, BRLA_RS11170, BRLA_RS20295, BRLA_RS03080, BRLA_RS21015, BRLA_RS02535, BRLA_RS01620, BRLA_RS01615, BRLA_RS20990